Fructose and mannose metabolism in an organism or community that the file does not name
Subsystem of GCF_000160535.1 (canc1993/cheshire-gapfilling), a genome-scale metabolic model of an organism or community that the file does not name. It holds 3 reactions and 2 genes.
The model file names no subsystems; reactions are grouped by the subsystem or pathway that their identifiers have in BiGG, VMH, KEGG or MetaCyc, so a group may be only a fragment of its pathway.

- D-Fructose 1-phosphate <-> Dihydroxyacetone phosphate + D-Glyceraldehyde in the cytosol. D Fructose 1 phosphate D glyceraldehyde 3 phosphate lyase (EC 4.1.2.13), encoded by WP_007174330.1.
- GTP + H+ + D-Mannose 1-phosphate -> GDP-D-mannose + Diphosphate in the cytosol. Mannose 1 phosphate guanylyltransferase (EC 2.7.7.13), encoded by WP_007175213.1.
- NAD+ + D-Sorbitol -> D-Fructose + H+ + NADH in the cytosol. D sorbitol dehydrogenase  D fructose producing (EC 1.1.1.15), no gene assigned.